heme b biosynthesis II (oxygen-independent) in an organism or community that the file does not name
Subsystem of output_pathwaytools_CFT073 (PaulineGHG/aucomana), a genome-scale metabolic model of an organism or community that the file does not name. It holds 3 reactions and 4 genes.

1. Ferrochelatase
   protoheme + 2 H+ <=> protoporphyrin IX + Fe2+  (cytosol)
   Genes: c0595

2. Uroporphyrinogen decarboxylase
   uroporphyrinogen-III + 4 H+ => coproporphyrinogen III + 4 CO2  (cytosol)
   Genes: c4954

3. Putative oxygen independent coproporphyrinogen III oxidase
   2 S-adenosyl-L-methionine + coproporphyrinogen III => protoporphyrinogen IX + 2 CO2 + 2 L-methionine + 2 5'-deoxyadenosine  (cytosol)
   Genes: (c4314) or (c4816)

Genes: c4314, c4816, c0595, c4954